Ubiquinone and other terpenoid-quinone biosynthesis - Mesorhizobium sp. INR15
KEGG pathway meir00130
Organism: Mesorhizobium sp. INR15 (Prokaryotes > Bacteria > Alphaproteobacteria > Hyphomicrobiales)
Derived from the reference map by orthology, which does not show that the pathway is active here.
Only part of this genome's gene assignments is listed here.
Class: Metabolism > Metabolism of cofactors and vitamins

Reactions
* 2-Polyprenyl-6-hydroxyphenol => 2-Polyprenyl-6-methoxyphenol. 2-Polyprenyl-6-hydroxyphenol + S-Adenosyl-L-methionine <=> 2-Polyprenyl-6-methoxyphenol + S-Adenosyl-L-homocysteine (R08769, EC 2.1.1.222). Catalysed by 2-polyprenyl-6-hydroxyphenyl methylase / 3-demethylubiquinone-9 3-methyltransferase: ubiG (GA829_09030).
* 3-Demethylubiquinol => Ubiquinol. S-Adenosyl-L-methionine + 3-Demethylubiquinol <=> S-Adenosyl-L-homocysteine + Ubiquinol (R12657, EC 2.1.1.64). Catalysed by 2-polyprenyl-6-hydroxyphenyl methylase / 3-demethylubiquinone-9 3-methyltransferase: ubiG.
* Phylloquinone => Phylloquinol. Phylloquinone + NADH + H+ <=> Phylloquinol + NAD+ (R03816, EC 1.6.5.2). Catalysed by NAD(P)H dehydrogenase (quinone): wrbA (GA829_23865).
* Menaquinone => Menaquinol. Menaquinone + H+ + NADH <=> Menaquinol + NAD+ (R02964, EC 1.6.5.2). Catalysed by NAD(P)H dehydrogenase (quinone): wrbA.
